S-adenosyl-L-methionine salvage I in an organism or community that the file does not name
Subsystem of MAG9 (Sahak212/metabolic_models), a genome-scale metabolic model of an organism or community that the file does not name. It holds 4 reactions and 1 gene.

1. 5-Methyltetrahydropteroyltri-L-glutamate:L-homocysteine S-methyltransferase, EC 2.1.1.14
   Homocysteine + 5-Methyltetrahydropteroyltri-L-glutamate → L-Methionine + Tetrahydropteroyltri-L-glutamate  (cytosol)

2. ATP:L-methionine S-adenosyltransferase, EC 2.5.1.6, 2.4.2.13
   H2O + ATP + L-Methionine → PPi + Phosphate + H+ + S-Adenosyl-L-methionine  (cytosol)
   Genes: contig_201_pilon_pilon_542544_543719

3. 5-methyltetrahydropteroyltri-L-glutamate:L-selenohomocysteine Se-methyltransferase, EC 2.1.1.14
   5-Methyltetrahydropteroyltri-L-glutamate + Selenohomocysteine ⇌ Tetrahydropteroyltri-L-glutamate + Selenomethionine  (cytosol)

4. ATP:L-selenomethione S-adenosyltransferase, EC 2.5.1.6, 2.4.2.13
   H2O + ATP + Selenomethionine → PPi + Phosphate + H+ + Se-Adenosylselenomethionine  (cytosol)
   Genes: contig_201_pilon_pilon_542544_543719